AGORA2 Acinetobacter baumannii AB 1766 8: Pyrimidine synthesis
Organism: Acinetobacter baumannii AB 1766 8
9 reactions and 17 genes.

- 2 ATP + L-glutamine + H2O + Bicarbonate -> 2 ADP + Carbamoyl phosphate + L-glutamate + 2 H+ + phosphate in the cytosol. Carbamoyl-Phosphate Synthase (Glutamine-Hydrolysing) (EC 6.3.5.5), encoded by 1221251.3.3134_1.peg or 1221251.3.3135_4.peg. Rhea 18636; KEGG R00575; MetaNetX MNXR96485.
- L-aspartate + Carbamoyl phosphate -> N-Carbamoyl-L-aspartate + H+ + phosphate in the cytosol. aspartate carbamoyltransferase (EC 2.1.3.2), encoded by 1221251.3.983_5.peg. Rhea 20016; KEGG R01397; MetaNetX MNXR96080.
- (S)-dihydroorotate + H2O <-> N-Carbamoyl-L-aspartate + H+ in the cytosol. Dihydroorotase (EC 3.5.2.3), encoded by 1221251.3.1181_6.peg or 1221251.3.984_6.peg. Rhea 24299; KEGG R01993; MetaNetX MNXR97428.
- ATP + L-glutamine + H2O + UTP -> ADP + CTP + L-glutamate + 2 H+ + phosphate in the cytosol. CTP Synthase (Glutamine) (EC 6.3.4.2), encoded by 1221251.3.1907_19.peg. Rhea 26429; KEGG R00573; MetaNetX MNXR96945.
- (S)-dihydroorotate + Ubiquinone-8 -> Orotate + Ubiquinol-8 in the cytosol. dihydoorotic acid dehydrogenase (quinone8) (EC 1.3.5.2), encoded by 1221251.3.2539_12.peg. MetaNetX MNXR68704.
- Orotate + 5-Phospho-alpha-D-ribose 1-diphosphate -> Orotidine 5-phosphate + Diphosphate in the cytosol. Orotidine-5-phosphate pyrophosphate phosphoribosyltransferase (EC 2.4.2.10), encoded by 1221251.3.1490_13.peg. MetaNetX MNXR69599.
- H+ + Orotidine 5-phosphate -> CO2 + UMP in the cytosol. Orotidine-5-Phosphate Decarboxylase (EC 4.1.1.23), encoded by 1221251.3.670_14.peg. Rhea 11599; KEGG R00965; MetaNetX MNXR102190.
- (S)-dihydroorotate + Menaquinone 8 -> Menaquinol 8 + Orotate in the cytosol. dihydroorotic acid (menaquinone-8) (EC 1.3.5.2), encoded by 1221251.3.2539_12.peg. MetaNetX MNXR26702.
- alpha-D-Ribose 5-phosphate + uracil <-> H2O + Pseudouridine 5-phosphate in the cytosol. yUMP synthetase (EC 4.2.1.70), encoded by ((B747_RS0115435 or B747_RS0104550) and B747_RS0105850) or (B747_RS0117170 and B747_RS0118455 and unknown gene and (B747_RS0114435 or B747_RS0115105) and B747_RS0109540 and unknown gene). MetaNetX MNXR70083.

Genes: 1221251.3.983_5.peg, 1221251.3.3134_1.peg, 1221251.3.3135_4.peg, 1221251.3.1907_19.peg, 1221251.3.2539_12.peg, 1221251.3.1181_6.peg, 1221251.3.984_6.peg, 1221251.3.670_14.peg, 1221251.3.1490_13.peg, B747_RS0115435, B747_RS0104550, B747_RS0105850, B747_RS0117170, B747_RS0118455, B747_RS0114435, B747_RS0115105, B747_RS0109540